A KEGG organism pathway
Organism: Dietzia cinnamea (Prokaryotes > Bacteria > Actinomycetota > Dietzia)
Projected from a reference pathway through KEGG orthologs, so not all of it need apply to this organism.
Only part of this genome's gene assignments is listed here.

[Reaction sequence 1 (genes listed for only part of it)]
1. alpha-D-Glucose => alpha-D-Glucose 6-phosphate. Reaction R01786 or R02189 or R09085.
2. alpha-D-Glucose 6-phosphate <=> D-Fructose 6-phosphate (R13199, EC 5.3.1.9). Catalysed by glucose-6-phosphate isomerase: pgi (VYL96_11390).
3. D-Fructose 6-phosphate => D-Fructose 1,6-bisphosphate. Reaction R00756 or R05805.
4. D-Fructose 1,6-bisphosphate <=> Glycerone phosphate + D-Glyceraldehyde 3-phosphate (R01068, EC 4.1.2.13). Catalysed by fructose-bisphosphate aldolase, class II: fbaA (VYL96_13950).
5. Glycerone phosphate <=> D-Glyceraldehyde 3-phosphate. D-Glyceraldehyde 3-phosphate <=> Glycerone phosphate (R01015, EC 5.3.1.1). Catalysed by triosephosphate isomerase (TIM): tpiA (VYL96_08165).
6. D-Glyceraldehyde 3-phosphate <=> 3-Phospho-D-glyceroyl phosphate. D-Glyceraldehyde 3-phosphate + Orthophosphate + NAD+ <=> 3-Phospho-D-glyceroyl phosphate + NADH + H+ (R01061, EC 1.2.1.12). Catalysed by glyceraldehyde 3-phosphate dehydrogenase (phosphorylating): gap (VYL96_08175).
7. 3-Phospho-D-glyceroyl phosphate <=> 3-Phospho-D-glycerate. Reaction R01512.
8. 3-Phospho-D-glycerate <=> 2-Phospho-D-glycerate. Reaction R01518.
9. 2-Phospho-D-glycerate <=> Phosphoenolpyruvate. 2-Phospho-D-glycerate <=> Phosphoenolpyruvate + H2O (R00658, EC 4.2.1.11). Catalysed by enolase 1/2/3: eno (VYL96_10635).
10. Phosphoenolpyruvate => Pyruvate. ATP + Pyruvate <=> ADP + Phosphoenolpyruvate (R00200, EC 2.7.1.40). Catalysed by pyruvate kinase: pyk (VYL96_06765).

[Reaction sequence 2 (genes listed for only part of it)]
1. D-Fructose 6-phosphate + D-Glyceraldehyde 3-phosphate <=> D-Erythrose 4-phosphate + D-Xylulose 5-phosphate (R01067, EC 2.2.1.1). Catalysed by transketolase: tkt (VYL96_08135).
2. D-Erythrose 4-phosphate + D-Fructose 6-phosphate <=> Sedoheptulose 7-phosphate + D-Glyceraldehyde 3-phosphate. Sedoheptulose 7-phosphate + D-Glyceraldehyde 3-phosphate <=> D-Erythrose 4-phosphate + D-Fructose 6-phosphate (R08575, EC 2.2.1.2). Catalysed by transaldolase: tal (VYL96_08140).
3. Sedoheptulose 7-phosphate + D-Glyceraldehyde 3-phosphate <=> D-Ribose 5-phosphate + D-Xylulose 5-phosphate (R01641, EC 2.2.1.1). Catalysed by transketolase: tkt.
4. D-Xylulose 5-phosphate <=> D-Ribulose 5-phosphate. D-Ribulose 5-phosphate <=> D-Xylulose 5-phosphate (R01529, EC 5.1.3.1). Catalysed by ribulose-phosphate 3-epimerase: rpe (VYL96_08225).
5. D-Ribulose 5-phosphate <=> D-Ribose 5-phosphate. Reaction R01056.

[Reaction sequence 3]
1. Glycine + Lipoylprotein <=> [Protein]-S8-aminomethyldihydrolipoyllysine + CO2 (R03425, EC 1.4.4.2). Catalysed by glycine cleavage system P protein (glycine dehydrogenase): gcvP (VYL96_07175).
2. [Protein]-S8-aminomethyldihydrolipoyllysine + Tetrahydrofolate <=> Dihydrolipoylprotein + 5,10-Methylenetetrahydrofolate + Ammonia (R04125, EC 2.1.2.10). Catalysed by glycine cleavage system T protein (aminomethyltransferase): gcvT (VYL96_06040).
3. Dihydrolipoylprotein => Lipoylprotein. Dihydrolipoylprotein + NAD+ <=> Lipoylprotein + NADH + H+ (R03815, EC 1.8.1.4). Catalysed by dihydrolipoyl dehydrogenase: lpdA (VYL96_13550).
4. From the substrate of step 2: Glycine + Tetrahydrofolate => Ammonia + 5,10-Methylenetetrahydrofolate. Glycine + Tetrahydrofolate + NAD+ <=> 5,10-Methylenetetrahydrofolate + Ammonia + CO2 + NADH + H+ (R01221, EC 1.4.1.27). Catalysed by glycine cleavage system P protein (glycine dehydrogenase): gcvP; dihydrolipoyl dehydrogenase: lpdA; glycine cleavage system T protein (aminomethyltransferase): gcvT; glycine cleavage system H protein: gcvH (VYL96_07150).

[Reaction sequence 4]
1. 3-Phospho-D-glycerate => 3-Phosphonooxypyruvate. 3-Phospho-D-glycerate + NAD+ <=> 3-Phosphonooxypyruvate + NADH + H+ (R01513, EC 1.1.1.95). Catalysed by D-3-phosphoglycerate dehydrogenase / 2-oxoglutarate reductase: serA (VYL96_09260).
2. 3-Phosphonooxypyruvate => O-Phospho-L-serine. O-Phospho-L-serine + 2-Oxoglutarate <=> 3-Phosphonooxypyruvate + L-Glutamate (R04173, EC 2.6.1.52). Catalysed by phosphoserine aminotransferase: serC (VYL96_04175).
3. O-Phospho-L-serine => L-Serine. O-Phospho-L-serine + H2O <=> L-Serine + Orthophosphate (R00582, EC 3.1.3.3). Catalysed by phosphoserine phosphatase: serB (VYL96_05145).

[Reaction sequence 5]
1. L-Serine => O-Acetyl-L-serine. L-Serine + Acetyl-CoA <=> O-Acetyl-L-serine + CoA (R00586, EC 2.3.1.30). Catalysed by serine O-acetyltransferase: epsC (VYL96_01230), epsC (VYL96_15075).
2. O-Acetyl-L-serine + Hydrogen sulfide => L-Cysteine. O-Acetyl-L-serine + Hydrogen sulfide <=> L-Cysteine + Acetate (R00897, EC 2.5.1.47). Catalysed by cysteine synthase: cysK (VYL96_01235).

[Reaction sequence 6 (genes listed for only part of it)]
1. CO2 + D-Ribulose 1,5-bisphosphate => 3-Phospho-D-glycerate. Reaction R00024.
2. 3-Phospho-D-glycerate <=> 3-Phospho-D-glyceroyl phosphate. Reaction R01512.
3. 3-Phospho-D-glyceroyl phosphate <=> D-Glyceraldehyde 3-phosphate. Reaction R01061 (gap), as in step 6 of reaction sequence 1.
4. D-Glyceraldehyde 3-phosphate <=> Glycerone phosphate. Reaction R01015 (tpiA), as in step 5 of reaction sequence 1.
5. D-Glyceraldehyde 3-phosphate + Glycerone phosphate <=> D-Fructose 1,6-bisphosphate. Reaction R01068 (fbaA), as in step 4 of reaction sequence 1.
6. D-Fructose 1,6-bisphosphate => D-Fructose 6-phosphate. D-Fructose 1,6-bisphosphate + H2O <=> D-Fructose 6-phosphate + Orthophosphate (R00762, EC 3.1.3.11). Catalysed by fructose-1,6-bisphosphatase II: glpX (VYL96_10200).
7. D-Fructose 6-phosphate + D-Glyceraldehyde 3-phosphate <=> D-Erythrose 4-phosphate + D-Xylulose 5-phosphate. Reaction R01067 (tkt), as in step 1 of reaction sequence 2.
8. D-Erythrose 4-phosphate + Glycerone phosphate => Sedoheptulose 1,7-bisphosphate. Sedoheptulose 1,7-bisphosphate <=> Glycerone phosphate + D-Erythrose 4-phosphate (R01829, EC 4.1.2.13). Catalysed by fructose-bisphosphate aldolase, class II: fbaA.
9. From the product of step 7: D-Erythrose 4-phosphate + D-Fructose 6-phosphate <=> Sedoheptulose 7-phosphate + D-Glyceraldehyde 3-phosphate. Reaction R08575 (tal), as in step 2 of reaction sequence 2.
10. From the product of step 8: Sedoheptulose 1,7-bisphosphate => Sedoheptulose 7-phosphate. Reaction R01845.
11. Sedoheptulose 7-phosphate + D-Glyceraldehyde 3-phosphate <=> D-Ribose 5-phosphate + D-Xylulose 5-phosphate. Reaction R01641 (tkt), as in step 3 of reaction sequence 2.
12. D-Ribose 5-phosphate <=> D-Ribulose 5-phosphate. Reaction R01056.
13. From the product of step 11: D-Xylulose 5-phosphate <=> D-Ribulose 5-phosphate. Reaction R01529 (rpe), as in step 4 of reaction sequence 2.
14. D-Ribulose 5-phosphate => D-Ribulose 1,5-bisphosphate. Reaction R01523.

[Reaction sequence 7 (genes listed for only part of it)]
1. beta-D-Glucose 6-phosphate => D-Glucono-1,5-lactone 6-phosphate. Reaction R02736 or R10907.
2. D-Glucono-1,5-lactone 6-phosphate => 6-Phospho-D-gluconate. D-Glucono-1,5-lactone 6-phosphate + H2O <=> 6-Phospho-D-gluconate (R02035, EC 3.1.1.31). Catalysed by 6-phosphogluconolactonase: pgl (VYL96_08155).
3. 6-Phospho-D-gluconate => D-Ribulose 5-phosphate. 6-Phospho-D-gluconate + NADP+ <=> D-Ribulose 5-phosphate + CO2 + NADPH + H+ (R01528, EC 1.1.1.44). Catalysed by 6-phosphogluconate dehydrogenase: gndA (VYL96_07510). Alternatively: 6-Phospho-D-gluconate + NAD+ <=> D-Ribulose 5-phosphate + CO2 + NADH + H+ (R10221, EC 1.1.1.343). Catalysed by 6-phosphogluconate dehydrogenase: gndA.
4. D-Ribulose 5-phosphate <=> D-Xylulose 5-phosphate. Reaction R01529 (rpe), as in step 4 of reaction sequence 2.
5. From the product of step 3: D-Ribulose 5-phosphate <=> D-Ribose 5-phosphate. Reaction R01056.
6. D-Ribose 5-phosphate + D-Xylulose 5-phosphate <=> Sedoheptulose 7-phosphate + D-Glyceraldehyde 3-phosphate. Reaction R01641 (tkt), as in step 3 of reaction sequence 2.
7. Sedoheptulose 7-phosphate + D-Glyceraldehyde 3-phosphate <=> D-Erythrose 4-phosphate + D-Fructose 6-phosphate. Reaction R08575 (tal), as in step 2 of reaction sequence 2.
8. D-Erythrose 4-phosphate + D-Xylulose 5-phosphate <=> D-Fructose 6-phosphate + D-Glyceraldehyde 3-phosphate. Reaction R01067 (tkt), as in step 1 of reaction sequence 2.
9. D-Fructose 6-phosphate <=> alpha-D-Glucose 6-phosphate. Reaction R13199 (pgi), as in step 2 of reaction sequence 1.
10. alpha-D-Glucose 6-phosphate <=> beta-D-Glucose 6-phosphate (R02739, EC 5.3.1.9). Catalysed by glucose-6-phosphate isomerase: pgi.

[Reaction sequence 8]
1. Propanoyl-CoA => (S)-Methylmalonyl-CoA. ATP + Propanoyl-CoA + HCO3- <=> ADP + Orthophosphate + (S)-Methylmalonyl-CoA (R01859, EC 6.4.1.3). Catalysed by acetyl-CoA/propionyl-CoA/long-chain acyl-CoA carboxylase, biotin carboxylase, biotin carboxyl carrier protein: VYL96_04665.
2. (S)-Methylmalonyl-CoA => (R)-Methylmalonyl-CoA. (R)-Methylmalonyl-CoA <=> (S)-Methylmalonyl-CoA (R02765, EC 5.1.99.1). Catalysed by methylmalonyl-CoA/ethylmalonyl-CoA epimerase: mce (VYL96_09440).
3. (R)-Methylmalonyl-CoA <=> Succinyl-CoA (R00833, EC 5.4.99.2). Catalysed by methylmalonyl-CoA mutase: scpA (VYL96_07935).

[Further reactions]
- Acetyl-CoA => Malonyl-CoA. ATP + Acetyl-CoA + HCO3- <=> ADP + Orthophosphate + Malonyl-CoA (R00742, EC 6.4.1.2). Catalysed by acetyl-CoA/propionyl-CoA/long-chain acyl-CoA carboxylase, biotin carboxylase, biotin carboxyl carrier protein: VYL96_04665.
- Succinate <=> Fumarate. Quinone + Succinate <=> Hydroquinone + Fumarate (R02164, EC 1.3.5.1). Catalysed by succinate dehydrogenase flavoprotein subunit: VYL96_09045; succinate dehydrogenase iron-sulfur subunit: VYL96_04575.
- Acetoacetyl-CoA <=> Acetyl-CoA. 2 Acetyl-CoA <=> CoA + Acetoacetyl-CoA (R00238, EC 2.3.1.9). Catalysed by acetyl-CoA C-acetyltransferase: VYL96_14190.
- Phosphoenolpyruvate => Oxaloacetate. Orthophosphate + Oxaloacetate <=> H2O + Phosphoenolpyruvate + CO2 (R00345, EC 4.1.1.31). Catalysed by phosphoenolpyruvate carboxylase: ppc (VYL96_00760).
- Succinate <=> Succinyl-CoA. ATP + Succinate + CoA <=> ADP + Orthophosphate + Succinyl-CoA (R00405, EC 6.2.1.5). Catalysed by succinyl-CoA synthetase alpha subunit: sucD (VYL96_11345); succinyl-CoA synthetase beta subunit: sucC (VYL96_11350).
- (2S)-Ethylmalonyl-CoA <=> (2R)-Ethylmalonyl-CoA (R09979, EC 5.1.99.1). Catalysed by methylmalonyl-CoA/ethylmalonyl-CoA epimerase: mce.
- Glycine => L-Serine. 5,10-Methylenetetrahydrofolate + Glycine + H2O <=> Tetrahydrofolate + L-Serine (R00945, EC 2.1.2.1). Catalysed by glycine hydroxymethyltransferase: glyA (VYL96_10300).
- Acetyl phosphate <=> Acetyl-CoA. Acetyl-CoA + Orthophosphate <=> CoA + Acetyl phosphate (R00230, EC 2.3.1.8). Catalysed by phosphate acetyltransferase: pta (VYL96_13775).
- 5,10-Methylenetetrahydrofolate => 5-Methyltetrahydrofolate. 5-Methyltetrahydrofolate + NAD+ <=> 5,10-Methylenetetrahydrofolate + NADH + H+ (R07168, EC 1.5.1.54). Catalysed by methylenetetrahydrofolate reductase (NADH): metF (VYL96_06230).
- Propanoyl-CoA => Propenoyl-CoA. Propanoyl-CoA + Oxygen <=> Propenoyl-CoA + Hydrogen peroxide (R12356, EC 1.3.3.6). Catalysed by acyl-CoA oxidase: VYL96_02425.
- Oxaloacetate + Acetyl-CoA <=> Citrate. Citrate + CoA <=> Acetyl-CoA + H2O + Oxaloacetate (R00351, EC 2.3.3.1). Catalysed by citrate synthase: VYL96_04185.
- 2-Oxoglutarate <=> L-Glutamate. L-Glutamate + NADP+ + H2O <=> 2-Oxoglutarate + Ammonia + NADPH + H+ (R00248, EC 1.4.1.3). Catalysed by glutamate dehydrogenase (NAD(P)+): VYL96_03080.
- (S)-Malate => Oxaloacetate. (S)-Malate + Quinone <=> Oxaloacetate + Hydroquinone (R00361, EC 1.1.5.4). Catalysed by malate dehydrogenase (quinone): mqo (VYL96_08855).
- Isocitrate => Glyoxylate. Isocitrate <=> Succinate + Glyoxylate (R00479, EC 4.1.3.1). Catalysed by isocitrate/methylisocitrate lyase: aceA (VYL96_13520).
- Pyruvate => Acetyl-CoA. Pyruvate + CoA + NAD+ <=> Acetyl-CoA + CO2 + NADH + H+ (R00209, EC 1.2.1.104). Catalysed by pyruvate dehydrogenase E1 component: aceE (VYL96_05870); dihydrolipoyl dehydrogenase: lpdA; pyruvate dehydrogenase E2 component (dihydrolipoyllysine-residue acetyltransferase): sucB (VYL96_06025).
- Butanoyl-CoA => Crotonoyl-CoA. Butanoyl-CoA + FAD <=> FADH2 + Crotonoyl-CoA (R01175, EC 1.3.3.6). Catalysed by acyl-CoA oxidase: VYL96_02425.
- 2-Oxoglutarate => Succinyl-CoA. 2-Oxoglutarate + CoA + NAD+ <=> Succinyl-CoA + CO2 + NADH + H+ (R08549, EC 1.2.1.105). Catalysed by dihydrolipoyl dehydrogenase: lpdA; multifunctional 2-oxoglutarate metabolism enzyme: VYL96_09690.
- alpha-D-Glucose 6-phosphate <=> beta-D-Fructose 6-phosphate (R02740, EC 5.3.1.9). Catalysed by glucose-6-phosphate isomerase: pgi.
- L-Serine => Ammonia + Pyruvate. L-Serine <=> Pyruvate + Ammonia (R00220, EC 4.3.1.19). Catalysed by threonine dehydratase: ilvA (VYL96_06410).
- Formate => CO2. Formate + NAD+ <=> H+ + CO2 + NADH (R00519, EC 1.17.1.9). Catalysed by formate dehydrogenase major subunit: fdh (VYL96_16285).
- D-Gluconic acid => 6-Phospho-D-gluconate. ATP + D-Gluconic acid <=> ADP + 6-Phospho-D-gluconate (R01737, EC 2.7.1.12). Catalysed by gluconokinase: VYL96_05235.

The pathway described above: Carbon metabolism - Dietzia cinnamea
KEGG pathway dcd01200
Class: Pathway map

[Modules complete in this genome]
- Serine biosynthesis, glycerate-3P => serine (M00020)
- Cysteine biosynthesis, serine => cysteine (M00021)
- Citrate cycle, first carbon oxidation, oxaloacetate => 2-oxoglutarate (M00010)
- Citrate cycle, second carbon oxidation, 2-oxoglutarate => oxaloacetate (M00011)
- Glyoxylate cycle (M00012)
- Glycolysis, core module involving three-carbon compounds (M00002)
- Glycolysis (Embden-Meyerhof pathway), glucose => pyruvate (M00001)
- Pentose phosphate pathway, non-oxidative phase, fructose-6P => ribose-5P (M00007)
- Glycine cleavage system (M00621)
- Phosphate acetyltransferase-acetate kinase pathway, acetyl-CoA => acetate (M00579)
- Pyruvate oxidation, pyruvate => acetyl-CoA (M00307)
